Pathway: 2-Oxocarboxylic acid metabolism - Diaphorina citri (Asian citrus psyllid)
KEGG pathway dci01210
Organism: Diaphorina citri (Asian citrus psyllid) (Eukaryotes > Animals > Insects > other Insecta)
The steps and any description are KEGG's general ones. This genome's genes are matched to them by orthology.
Class: Pathway map

[Citrate cycle, first carbon oxidation, oxaloacetate => 2-oxoglutarate (module M00010, complete in this genome)]
1) Oxaloacetate + Acetyl-CoA => Citrate. Citrate + CoA <=> Acetyl-CoA + H2O + Oxaloacetate (R00351, EC 2.3.3.1). Catalysed by citrate synthase: 103505689, 103505691.
2) Citrate => Isocitrate. Citrate <=> cis-Aconitate + H2O (R01325, EC 4.2.1.3). Catalysed by aconitate hydratase: 103510188, 103518076, 103519664, 108253550. Then: Isocitrate <=> cis-Aconitate + H2O (R01900, EC 4.2.1.3). Catalysed by aconitate hydratase: 103510188, 103518076, 103519664, 108253550. Alternatively: Citrate <=> Isocitrate (R01324, EC 4.2.1.3). Catalysed by aconitate hydratase: 103510188, 103518076, 103519664, 108253550.
3) Isocitrate => 2-Oxoglutarate. Isocitrate + NADP+ <=> Oxalosuccinate + NADPH + H+ (R01899, EC 1.1.1.42). Catalysed by isocitrate dehydrogenase: 103517970, Idh (103521675). Then: Oxalosuccinate <=> 2-Oxoglutarate + CO2 (R00268, EC 1.1.1.42). Catalysed by isocitrate dehydrogenase: 103517970, Idh. Alternatively: Isocitrate + NADP+ <=> 2-Oxoglutarate + CO2 + NADPH + H+ (R00267, EC 1.1.1.42). Catalysed by isocitrate dehydrogenase: 103517970, Idh. Alternatively: Isocitrate + NAD+ <=> 2-Oxoglutarate + CO2 + NADH + H+ (R00709, EC 1.1.1.41). Catalysed by isocitrate dehydrogenase (NAD+): Idh3b (103514456), Idh3a (103515694), 103516741.

[Further reactions]
* N-Acetylornithine => L-Ornithine. N-Acetylornithine + H2O <=> Acetate + L-Ornithine (R00669, EC 3.5.1.14). Catalysed by aminoacylase: 103513711.
* 2-Oxoglutarate <=> L-Glutamate. L-Alanine + 2-Oxoglutarate <=> Pyruvate + L-Glutamate (R00258, EC 2.6.1.2). Catalysed by alanine transaminase: 103513332.
* Links 2-Oxoglutarate + L-Phenylalanine and L-Glutamate + Phenylpyruvate. L-Phenylalanine + 2-Oxoglutarate <=> Phenylpyruvate + L-Glutamate (R00694, EC 2.6.1.1). Catalysed by aspartate aminotransferase, cytoplasmic: 103512360; aspartate aminotransferase, mitochondrial: Got2 (103520387), 103524202.
* Links 2-Oxoglutarate + L-Tyrosine and L-Glutamate + 3-(4-Hydroxyphenyl)pyruvate. L-Tyrosine + 2-Oxoglutarate <=> 3-(4-Hydroxyphenyl)pyruvate + L-Glutamate (R00734, EC 2.6.1.1). Catalysed by aspartate aminotransferase, cytoplasmic: 103512360; aspartate aminotransferase, mitochondrial: Got2, 103524202.
* 2-Oxoglutarate => Succinyl-CoA. 2-Oxoglutarate + CoA + NAD+ <=> Succinyl-CoA + CO2 + NADH + H+ (R08549, EC 1.2.1.105). Catalysed by 2-oxoglutarate dehydrogenase E1 component: 103508860, Nc73EF (103513217), 103519442; dihydrolipoyl dehydrogenase: 103519443, 103525038; 2-oxoglutarate dehydrogenase E2 component (dihydrolipoamide succinyltransferase): 103514126, 103518495, 103519437.
* 2-Oxoadipate => Glutaryl-CoA. 2-Oxoadipate + CoA + NAD+ <=> Glutaryl-CoA + CO2 + NADH + H+ (R01933, EC 1.2.1.-). Catalysed by dihydrolipoyl dehydrogenase: 103519443, 103525038; 2-oxoglutarate dehydrogenase E2 component (dihydrolipoamide succinyltransferase): 103514126, 103518495, 103519437.
* 2-Oxoadipate <=> L-2-Aminoadipate. L-2-Aminoadipate + 2-Oxoglutarate <=> 2-Oxoadipate + L-Glutamate (R01939, EC 2.6.1.39). Catalysed by kynurenine/2-aminoadipate aminotransferase: 103513100.
* Pyruvate => Acetyl-CoA. Pyruvate + CoA + NAD+ <=> Acetyl-CoA + CO2 + NADH + H+ (R00209, EC 1.2.1.104). Catalysed by pyruvate dehydrogenase E1 component subunit alpha: 103511856, 103522423, 103522435; pyruvate dehydrogenase E1 component subunit beta: 103507242; dihydrolipoyl dehydrogenase: 103519443, 103525038; pyruvate dehydrogenase E2 component (dihydrolipoyllysine-residue acetyltransferase): 103512808, 108251815.
* 3-Methyl-2-oxobutanoic acid => 2-Methylpropanoyl-CoA. 3-Methyl-2-oxobutanoic acid + CoA + NAD+ <=> 2-Methylpropanoyl-CoA + CO2 + NADH + H+ (R01210, EC 1.2.1.25). Catalysed by 2-oxoisovalerate dehydrogenase E1 component subunit alpha: BckdhA (103524305); 2-oxoisovalerate dehydrogenase E1 component subunit beta: BckdhB (103507994); dihydrolipoyl dehydrogenase: 103519443, 103525038; 2-oxoisovalerate dehydrogenase E2 component (dihydrolipoyl transacylase): 103522969.
* 2-Oxobutanoate <=> (S)-2-Aminobutanoate. L-Alanine + 2-Oxobutanoate <=> Pyruvate + (S)-2-Aminobutanoate (R10992, EC 2.6.1.44). Catalysed by alanine-glyoxylate transaminase / (R)-3-amino-2-methylpropionate-pyruvate transaminase: 103510603.
* (S)-3-Methyl-2-oxopentanoic acid => (S)-2-Methylbutanoyl-CoA. (S)-3-Methyl-2-oxopentanoic acid + CoA + NAD+ <=> (S)-2-Methylbutanoyl-CoA + CO2 + NADH + H+ (R03171, EC 1.2.1.25). Catalysed by 2-oxoisovalerate dehydrogenase E1 component subunit alpha: BckdhA; 2-oxoisovalerate dehydrogenase E1 component subunit beta: BckdhB; dihydrolipoyl dehydrogenase: 103519443, 103525038; 2-oxoisovalerate dehydrogenase E2 component (dihydrolipoyl transacylase): 103522969.
* Oxaloacetate <=> L-Aspartate. L-Aspartate + 2-Oxoglutarate <=> Oxaloacetate + L-Glutamate (R00355, EC 2.6.1.1). Catalysed by aspartate aminotransferase, cytoplasmic: 103512360; aspartate aminotransferase, mitochondrial: Got2, 103524202.
* 4-Methyl-2-oxopentanoate => 3-Methylbutanoyl-CoA. 4-Methyl-2-oxopentanoate + CoA + NAD+ <=> 3-Methylbutanoyl-CoA + CO2 + NADH + H+ (R01651, EC 1.2.1.25). Catalysed by 2-oxoisovalerate dehydrogenase E1 component subunit alpha: BckdhA; 2-oxoisovalerate dehydrogenase E1 component subunit beta: BckdhB; dihydrolipoyl dehydrogenase: 103519443, 103525038; 2-oxoisovalerate dehydrogenase E2 component (dihydrolipoyl transacylase): 103522969.
* L-Alanine <=> Pyruvate. L-Alanine + Glyoxylate <=> Pyruvate + Glycine (R00369, EC 2.6.1.44). Catalysed by alanine-glyoxylate transaminase / (R)-3-amino-2-methylpropionate-pyruvate transaminase: 103510603.

[Modules complete in this genome]
* Citrate cycle, first carbon oxidation, oxaloacetate => 2-oxoglutarate (M00010)
* Pyruvate oxidation, pyruvate => acetyl-CoA (M00307)
